One subsystem of AGORA 1.03 Flavonifractor plautii ATCC 29863, a genome-scale metabolic model of Flavonifractor plautii ATCC 29863: 5 reactions and 5 genes.

reaction | equation | compartment | EC | gene rule | PMID
Oxaloacetate Decarboxylase | H+ + Oxaloacetate => CO2 + pyruvate | cytosol | 1.1.1.38, 1.1.1.40, 4.1.1.3 | g.26645.CDS.1674 | -
D-Glyceraldehyde:NAD+ Oxidoreductase Ec:1.2.1.3 | D-Glyceraldehyde + H2O + NAD+ <=> D-glycerate + 2 H+ + NADH | cytosol | - | g.26645.CDS.2617 | -
ATP:(R)-Glycerate 3-Phosphotransferase Ec:2.7.1.31 | ATP + D-glycerate => 3-Phospho-D-glycerate + ADP + H+ | cytosol | - | g.26645.CDS.1895 or g.26645.CDS.2844 | -
Isocitrate:NADP+ Oxidoreductase (Decarboxylating) Ec:1.1.1.42 | Isocitrate + NADP+ <=> oxalatosuccinate(3-) + H+ + NADPH | cytosol | 1.1.1.42 | g.26645.CDS.1699 | -
Oxalosuccinate:NADP+ Oxidoreductase (Decarboxylating) Ec:1.1.1.42 | oxalatosuccinate(3-) + H+ => 2-Oxoglutarate + CO2 | cytosol | 1.1.1.42 | g.26645.CDS.1699 | -

Genes: g.26645.CDS.1674, g.26645.CDS.1699, g.26645.CDS.1895, g.26645.CDS.2844, g.26645.CDS.2617

Subsystem: Unassigned